One subsystem of Path2Models BMID000000140711, a genome-scale metabolic model of Salmonella typhimurium (strain SL1344): 30 reactions and 46 genes.
The model assigns no subsystems; reactions are grouped by the KEGG pathway of their KEGG reaction, so a group may be only a fragment of its pathway. Arrows are two-way because the pipeline did not curate directions.

- H(+) + CMP + 3-sn-phosphatidyl-L-serine ⇌ a CDP-diacylglycerol + L-serine in the intracellular. CDP-diacylglycerol:L-serine 3-phosphatidyltransferase (EC 2.7.8.8), encoded by SL1344_2616 or MetaCyc_GH9O_322_MONOMER. KEGG R01800.
- H(+) + diphosphate(3-) + a CDP-diacylglycerol ⇌ H(+) + a 1,2-diacylglycerol-3-phosphate + CTP(3-) in the intracellular. CTP:phosphatidate cytidyltransferase (EC 2.7.7.41), encoded by SL1344_0223 or MetaCyc_GH9O_284_MONOMER. KEGG R01799.
- a 1,2-diacylglycerol-3-phosphate + CoA ⇌ 1-acyl-sn-glycerol 3-phosphate + acyl-CoA in the intracellular. acyl-CoA:1-acyl-sn-glycerol-3-phosphate 2-O-acyltransferase (EC 2.3.1.51), encoded by SL1344_3147 or MetaCyc_GH9O_3953_MONOMER. KEGG R02241.
- CoA + 1-acyl-sn-glycerol 3-phosphate ⇌ acyl-CoA + sn-glycerol 3-phosphate(2-) in the intracellular. acyl-CoA:sn-glycerol-3-phosphate 1-O-acyltransferase (EC 2.3.1.15), encoded by SL1344_1129 or SL1344_3180 or SL1344_4172 or MetaCyc_GH9O_3992_MONOMER or MetaCyc_GH9O_5207_MONOMER. KEGG R00851.
- H2O + sn-glycero-3-phosphoethanolamine zwitterion ⇌ H(+) + ethanolamine + sn-glycerol 3-phosphate(2-) in the intracellular. sn-Glycero-3-phosphoethanolamine glycerophosphohydrolase (EC 3.1.4.2, 3.1.4.46), encoded by SL1344_2251 or SL1344_3519. KEGG R01470.
- NH4(+) + acetaldehyde ⇌ ethanolamine in the intracellular. ethanolamine ammonia-lyase (acetaldehyde-forming) (EC 4.3.1.7), encoded by SL1344_2420 or SL1344_2421 or SL1344_2422 or MetaCyc_GH9O_494_MONOMER. KEGG R00749.
- ethanolamine + 3-sn-phosphatidyl-L-serine ⇌ sn-glycero-3-phosphoethanolamine zwitterion + L-serine in the intracellular. L-1-phosphatidylethanolamine:L-serine phosphatidyltransferase (EC 2.7.8.29), encoded by SL1344_4285. KEGG R07376.
- H2O + sn-glycero-3-phosphoethanolamine zwitterion ⇌ H(+) + fatty acid anion + 1-acyl-sn-glycero-3-phosphoethanolamine in the intracellular. Phosphatidylethanolamine 2-acylhydrolase (EC 3.1.1.4), encoded by SL1344_3911 or MetaCyc_GH9O_4900_MONOMER. KEGG R02053.
- H(+) + 2-acylglycerophosphocholine + fatty acid anion ⇌ H(+) + a 1,2-diacyl-sn-glycero-3-phosphocholine + H2O in the intracellular. Phosphatidylcholine 1-acylhydrolase (EC 3.1.1.32), encoded by SL1344_3911. KEGG R01314, R01316.
- H(+) + fatty acid anion + 1-acylglycerophosphocholine ⇌ H(+) + a 1,2-diacyl-sn-glycero-3-phosphocholine + H2O in the intracellular. Phosphatidylcholine 2-acylhydrolase (EC 3.1.1.4), encoded by SL1344_3911 or MetaCyc_GH9O_4900_MONOMER. KEGG R01313, R01315.
- H2O + 3-sn-phosphatidyl-L-serine ⇌ 2-acyl-sn-glycero-3-phosphoserine + fatty acid anion in the intracellular. Phosphatidylserine 1-acylhydrolase (EC 3.1.1.32), encoded by SL1344_3911. KEGG R04034.
- H2O + sn-glycero-3-phosphoethanolamine zwitterion ⇌ H(+) + fatty acid anion + 2-acyl-sn-glycero-3-phosphoethanolamine in the intracellular. Phosphatidylethanolamine 1-acylhydrolase (EC 3.1.1.32), encoded by SL1344_3911. KEGG R02054.
- H2O + 1-acyl-sn-glycero-3-phosphoethanolamine ⇌ H(+) + sn-glycero-3-phosphoethanolamine zwitterion + fatty acid anion in the intracellular. 1-Acyl-sn-glycero-3-phosphoethanolamine aldehydohydrolase (EC 3.1.1.5), encoded by SL1344_3915. KEGG R03416.
- H2O + 2-acyl-sn-glycero-3-phosphoethanolamine ⇌ sn-glycero-3-phosphoethanolamine zwitterion + fatty acid anion in the intracellular. L-2-Lysophosphatidylethanolamine aldehydohydrolase (EC 3.1.1.5), encoded by SL1344_3915. KEGG R03417.
- H2O + 2-acylglycerophosphocholine ⇌ H(+) + L-alpha-glycerophosphocholine + fatty acid anion in the intracellular. R02744 (EC 3.1.1.5), encoded by SL1344_3915 or MetaCyc_GH9O_4904_MONOMER. KEGG R02744, R02747.
- H2O + 1-acylglycerophosphocholine ⇌ L-alpha-glycerophosphocholine + fatty acid anion in the intracellular. 1-Acyl-sn-glycero-3-phosphocholine acylhydrolase (EC 3.1.1.4, 3.1.1.5), encoded by SL1344_3915. KEGG R02746, R07291.
- H2O + L-alpha-glycerophosphocholine ⇌ H(+) + sn-glycerol 3-phosphate(2-) + choline in the intracellular. sn-Glycero-3-phosphocholine glycerophosphohydrolase (EC 3.1.4.2, 3.1.4.46), encoded by SL1344_2251 or SL1344_3519. KEGG R01030.
- H(+) + NADH(2-) + glycerone phosphate ⇌ sn-glycerol 3-phosphate(2-) + NAD(+) in the intracellular. sn-Glycerol-3-phosphate:NAD+ 2-oxidoreductase (EC 1.1.1.261, 1.1.1.8, 1.1.1.94), encoded by SL1344_3666. KEGG R00842.
- H(+) + NADPH + glycerone phosphate ⇌ NADP(+) + sn-glycerol 3-phosphate(2-) in the intracellular. sn-Glycerol-3-phosphate:NADP+ 2-oxidoreductase (EC 1.1.1.261, 1.1.1.94), encoded by SL1344_3666 or MetaCyc_GH9O_4370_MONOMER or MetaCyc_GH9O_4586_MONOMER. KEGG R00844.
- H(+) + sn-glycerol 3-phosphate(2-) + FAD ⇌ H(+) + FADH2 + glycerone phosphate in the intracellular. sn-Glycerol-3-phosphate:(acceptor) 2-oxidoreductase (EC 1.1.5.3, 1.1.99.5), encoded by SL1344_2253 or SL1344_2254 or SL1344_2255 or SL1344_3493. KEGG R00848.
- H2O + 3-(3-sn-phosphatidyl)-sn-glycerol 1-phosphate ⇌ sn-glycerol 3-phosphate(2-) + phosphate in the intracellular. Phosphatidylglycerophosphate phosphohydrolase (EC 3.1.3.27), encoded by SL1344_0414 or SL1344_1642 or MetaCyc_GH9O_1538_MONOMER or MetaCyc_GH9O_3156_MONOMER. KEGG R02029.
- H(+) + CMP + 3-(3-sn-phosphatidyl)-sn-glycerol 1-phosphate ⇌ a CDP-diacylglycerol + sn-glycerol 3-phosphate(2-) in the intracellular. CDP-diacylglycerol:sn-glycerol-3-phosphate 3-phosphatidyltransferase (EC 2.7.8.5), encoded by SL1344_1875 or MetaCyc_GH9O_1209_MONOMER. KEGG R01801.
- H2O + a CDP-diacylglycerol ⇌ 2 H(+) + a 1,2-diacylglycerol-3-phosphate + CMP in the intracellular. CDP-diacylglycerol phosphatidylhydrolase (EC 3.6.1.26), encoded by SL1344_4013 or MetaCyc_GH9O_5027_MONOMER. KEGG R01797.
- H(+) + a 1,2-diacylglycerol-3-phosphate + ADP ⇌ ATP + 1,2-diacyl-sn-glycerol in the intracellular. ATP:1,2-diacylglycerol 3-phosphotransferase (EC 2.7.1.107), encoded by SL1344_4173 or MetaCyc_GH9O_5208_MONOMER. KEGG R02240.
- 1,2-diacyl-sn-glycerol + phosphate ⇌ a 1,2-diacylglycerol-3-phosphate + H2O in the intracellular. 1,2-diacyl-sn-glycerol 3-phosphate phosphohydrolase (EC 3.1.3.4, 3.1.3.81), encoded by SL1344_4173. KEGG R02239.
- H(+) + a 1,2-diacylglycerol-3-phosphate + CDP ⇌ 1,2-diacyl-sn-glycerol + CTP(3-) in the intracellular. CTP:1,2-diacyl-sn-glycerol 3-phosphotransferase (EC 2.7.1.174), encoded by SL1344_4173. KEGG R09944.
- H(+) + CMP + a cardiolipin ⇌ a CDP-diacylglycerol + sn-glycerol 3-phosphate(2-) in the intracellular. CDP-diacylglycerol:phosphatidylglycerol 3-phosphatidyltransferase (EC 2.7.8.-, 2.7.8.5), encoded by SL1344_0788 or SL1344_1670 or MetaCyc_GH9O_1502_MONOMER. KEGG R02030.
- alditol + a cardiolipin ⇌ 2 sn-glycerol 3-phosphate(2-) in the intracellular. R07390 (EC 2.7.8.-), encoded by SL1344_0788 or SL1344_1670 or MetaCyc_GH9O_1502_MONOMER or MetaCyc_GH9O_2701_MONOMER. KEGG R07390.
- H(+) + 3-sn-phosphatidyl-L-serine ⇌ CO(2) + sn-glycero-3-phosphoethanolamine zwitterion in the intracellular. Phsophatidyl-L-serine carboxy-lyase (EC 4.1.1.65), encoded by SL1344_4285 or MetaCyc_GH9O_5470_MONOMER. KEGG R02055.
- 2-acyl-sn-glycero-3-phosphoethanolamine + acyl-[acyl-carrier protein] ⇌ sn-glycero-3-phosphoethanolamine zwitterion + holo-[acyl-carrier protein] in the intracellular. 2-Acyl-sn-glycero-3-phosphoethanolamine O-acyltransferase (EC 2.3.1.40), encoded by SL1344_2988 or MetaCyc_GH9O_3736_MONOMER. KEGG R04864.

Subsystem: Glycerophospholipid metabolism